De Novo Triacylglycerol Biosynthesis TG(10:0/12:0/14:0) (SMP0026640, PW027515)

Organism: Homo sapiens
Category: Metabolic

Reactions and transport:
1. NADH + Dihydroxyacetone phosphate + Hydrogen Ion => NAD + Glycerol 3-phosphate; catalyst: Glycerol-3-phosphate dehydrogenase [NAD(+)], cytoplasmic (GPD1)
2. Decanoyl-CoA + Glycerol 3-phosphate => Coenzyme A + LPA(10:0/0:0); catalyst: Glycerol-3-phosphate acyltransferase 1, mitochondrial (GPAM)
3. Lauroyl-CoA + LPA(10:0/0:0) => Coenzyme A + PA(10:0/12:0); catalyst: 1-acyl-sn-glycerol-3-phosphate acyltransferase alpha (AGPAT1)
4. PA(10:0/12:0) + Water => DG(10:0/12:0/0:0) + Phosphate; catalyst: Phosphatidate phosphatase LPIN1 (LPIN1)
5. DG(10:0/12:0/0:0) + Tetradecanoyl-CoA => TG(10:0/12:0/14:0) + Coenzyme A; catalyst: Diacylglycerol O-acyltransferase 1 (DGAT1)

Linked pathways:
Glycolysis via Dihydroxyacetone phosphate

Proteins:
Glycerol-3-phosphate acyltransferase 1, mitochondrial (GPAM, Q9HCL2); Glycerol-3-phosphate dehydrogenase [NAD(+)], cytoplasmic (GPD1, P21695); 1-acyl-sn-glycerol-3-phosphate acyltransferase alpha (AGPAT1, Q99943); Diacylglycerol O-acyltransferase 1 (DGAT1, O75907); Phosphatidate phosphatase LPIN1 (LPIN1, Q14693)

Metabolites:
Coenzyme A; DG(10:0/12:0/0:0); Decanoyl-CoA; Dihydroxyacetone phosphate; Glycerol 3-phosphate; Hydrogen Ion; LPA(10:0/0:0); Lauroyl-CoA; NAD; NADH; PA(10:0/12:0); Phosphate; TG(10:0/12:0/14:0); Tetradecanoyl-CoA; Water

Description:
A triglyceride (TG, triacylglycerol, TAG, or triacylglyceride) is an ester derived from glycerol and three fatty acids. Triglycerides are the main constituents of body fat in humans and other animals, as well as vegetable fat. They are also present in the blood to enable the bidirectional transference of adipose fat and blood glucose from the liver, and are a major component of human skin oils. (Wikipedia) De novo biosynthesis of triglycerides is also known as the phosphatidic acid pathway, and it is mainly associated with the liver and adipose tissue. All membrane-localized enzymes are coloured dark green in the image. First, dihydroxyacetone phosphate (or glycerone phosphate) from glycolysis is used by the cytosolic enzyme glycerol-3-phosphate dehydrogenase [NAD(+)] to synthesize sn-glycerol 3-phosphate. Second, the mitochondrial outer membrane enzyme glycerol-3-phosphate acyltransferase esterifies an acyl-group to the sn-1 position of sn-glycerol 3-phosphate to form 1-acyl-sn-glycerol 3-phosphate (lysophosphatidic acid or LPA). The next three steps are localized to the endoplasmic reticulum membrane. The enzyme 1-acyl-sn-glycerol-3-phosphate acyltransferase converts LPA into phosphatidic acid (1,2-diacyl-sn-glycerol 3-phosphate) by esterifying an acyl-group to the sn-2 position of the glycerol backbone. Next, magnesium-dependent phosphatidate phosphatase catalyzes the conversion of phosphatidic acid into diacylglycerol. Last, the enzyme diacylglycerol O-acyltransferase synthesizes triacylglycerol from diacylglycerol and a fatty acyl-CoA.

References:
PMID 18238778, PMID 21873652, PMID 16214399, PMID 8944226, PMID 24549054, PMID 7772607, PMID 14702039, PMID 17974005